One subsystem of KBase model GCF_000214825.1, a genome-scale metabolic model of Thiomicrospira cyclica ALM1: 3 reactions and 1 gene.
The model file names no subsystems; reactions are grouped by the subsystem or pathway that their identifiers have in BiGG, VMH, KEGG or MetaCyc, so a group may be only a fragment of its pathway.

1. Geranylgeranyl-diphosphate:geranylgeranyl-diphosphate geranylgeranyltransferase, EC 2.5.1.32, 2.5.1.99
   2 Geranylgeranyl diphosphate -> PPi + H+ + Prephytoene diphosphate  (cytosol)
   Genes: THICY_RS07650

2. prephytoene diphosphate:geranylgeranyl-diphosphate geranylgeranyltransferase, EC 2.5.1.32
   Prephytoene diphosphate -> PPi + H+ + 15-cis-Phytoene  (cytosol)
   Genes: THICY_RS07650

3. prephytoene diphosphate:geranylgeranyl-diphosphate geranylgeranyltransferase, EC 2.5.1.32
   Prephytoene diphosphate -> PPi + H+ + Phytoene  (cytosol)
   Genes: THICY_RS07650

Subsystem: Carotenoid biosynthesis